A KEGG organism pathway
Organism: Pantoea vagans FDAARGOS_160 (Prokaryotes > Bacteria > Enterobacteria > Pantoea)
The steps and any description are KEGG's general ones. This genome's genes are matched to them by orthology.

Genes:
- AL522_03250: flagellin [K02406]
- AL522_15745: flagellin FliC [K02406]
- AL522_02555: type 1 fimbrial protein [K07345]
- AL522_03150: type 1 fimbrial protein [K07345]
- AL522_03165: type 1 fimbrial protein [K07345]
- AL522_06140: type 1 fimbrial protein [K07345]
- AL522_13975: type 1 fimbrial protein [K07345]

The pathway described above: Shigellosis - Pantoea vagans FDAARGOS_160
KEGG pathway pagg05131
Class: Human Diseases > Infectious disease: bacterial

Shigellosis, or bacillary dysentery, is an intestinal infection caused by Shigella, a genus of enterobacteria. Shigella are potential food-borne pathogens that are capable of colonizing the intestinal epithelium by exploiting epithelial-cell functions and circumventing the host innate immune response. During basolateral entry into the host-cell cytoplasm, Shigella deliver a subset of effectors into the host cells through the type III secretion system. The effectors induce membrane ruffling through the stimulation of the Rac1-WAVE-Arp2/3 pathway, enabling bacterial entry into the epithelial cells. During multiplication within the cells, Shigella secrete another subset of effectors. VirG induces actin polymerization at one pole of the bacteria, allowing the bacteria to spread intracellularly and to infect adjacent cells. OspF, OspG and IpaH(9.8) downregulate the production of proinflammatory cytokines such as IL-8, helping bacteria circumvent the innate immune response.
